Lactobacillus salivarius strain JCM 1045 (Tjmoutinho/Lactobacillus), a genome-scale metabolic model of Ligilactobacillus salivarius: subsystems with one or two reactions
The model file names no subsystems; reactions are grouped by the subsystem or pathway that their identifiers have in BiGG, VMH, KEGG or MetaCyc, so a group may be only a fragment of its pathway.

- H2O + LacCer <=> Galactose + Glucocerebroside in the cytosol. beta-D-Galactosyl-1,4-beta-D-glucosylceramide galactohydrolase (EC 3.2.1.23), encoded by 1624__SBML_DOT4SBML_DOT__peg_._1918.
- H2O + LacCer <=> beta D-Galactose + Glucocerebroside in the cytosol. beta-D-Galactosyl-1,4-beta-D-glucosylceramide galactohydrolase (EC 3.2.1.23), encoded by 1624__SBML_DOT4SBML_DOT__peg_._1918.
Subsystem: Sphingolipid metabolism

- NADP + (S)-3-Hydroxybutyryl-CoA <=> NADPH + H+ + Acetoacetyl-CoA in the cytosol. (S)-3-Hydroxybutanoyl-CoA:NADP+ oxidoreductase (EC 1.1.1.157), encoded by 1624__SBML_DOT4SBML_DOT__peg_._1738 or 1624__SBML_DOT4SBML_DOT__peg_._1738.
- H+ + 4-Carboxymuconolactone => CO2 + 3-oxoadipate-enol-lactone in the cytosol. 4-Carboxymuconolactone carboxy-lyase (EC 4.1.1.44), encoded by 1624__SBML_DOT4SBML_DOT__peg_._1730.
Subsystem: Benzoate degradation

- H2O + NAD + trans-2-Methyl-5-isopropylhexa-2,5-dienal <=> NADH + 2 H+ + trans-2-Methyl-5-isopropylhexa-2,5-dienoic acid in the cytosol. trans-2-Methyl-5-isopropylhexa-2,5-dienal dehydrogenase (EC 1.2.1.-), encoded by 1624__SBML_DOT4SBML_DOT__peg_._1850.
- H2O + NAD + cis-2-Methyl-5-isopropylhexa-2,5-dienal <=> NADH + 2 H+ + cis-2-Methyl-5-isopropylhexa-2,5-dienoic acid in the cytosol. cis-2-Methyl-5-isopropylhexa-2,5-dienal dehydrogenase (EC 1.2.1.-), encoded by 1624__SBML_DOT4SBML_DOT__peg_._1850.
Subsystem: Limonene and pinene degradation

- S-Ribosylhomocysteine => Homocysteine + 4-5-dihydroxy-2-3-pentanedione in the cytosol. S-ribosylhomocysteine lyase (EC 4.4.1.21), encoded by 1624__SBML_DOT4SBML_DOT__peg_._803.
Subsystem: S-adenosyl-L-methionine cycle I

- Glycerol-3-phosphate + Ubiquinone-8 => Glycerone-phosphate + Ubiquinol-8 in the cytosol. sn-glycerol 3-phosphate:ubiquinone-8 oxidoreductase (EC 1.1.5.3, 1.1.99.5), encoded by 1624__SBML_DOT4SBML_DOT__peg_._1704.
- Glycerol-3-phosphate + 2-Demethylmenaquinone 8 => Glycerone-phosphate + 2-Demethylmenaquinol 8 in the cytosol. anaerobic glycerol-3-phosphate dehydrogenase (EC 1.1.5.3, 1.1.99.5), encoded by 1624__SBML_DOT4SBML_DOT__peg_._1704.
Subsystem: glycerol-3-phosphate to cytochrome bo oxidase electron transfer

- H2O + PPi => 2 Phosphate + H+ in the cytosol. diphosphate phosphohydrolase (EC 3.6.1.1), encoded by 1624__SBML_DOT4SBML_DOT__peg_._454.
Subsystem: (aminomethyl)phosphonate degradation

- H2O + N-Acetyl-beta-alanine <=> Acetate + beta-Alanine in the cytosol. N-Acetyl-beta-alanine amidohydrolase (EC 3.5.1.21), encoded by 1624__SBML_DOT4SBML_DOT__peg_._1084.
- beta-Alanyl-CoA <=> NH3 + Acrylyl-CoA in the cytosol. beta-alanyl-CoA ammonia-lyase (acryloyl-CoA-forming) (EC 4.3.1.6), encoded by 1624__SBML_DOT4SBML_DOT__peg_._1844.
Subsystem: beta-Alanine metabolism

- CTP + Ciliatine <=> PPi + H+ + CMPciliatine in the cytosol. CTP:ethanolamine-phosphate cytidylyltransferase (EC 2.7.7.14), encoded by 1624__SBML_DOT4SBML_DOT__peg_._123.
Subsystem: Phosphonate and phosphinate metabolism

- D-Mucic acid => H2O + 5-Dehydro-4-deoxy-D-glucarate in the cytosol. galactarate hydro-lyase (5-dehydro-4-deoxy-D-glucarate-forming) (EC 4.2.1.42), encoded by 1624__SBML_DOT4SBML_DOT__peg_._1254.
- Phosphate + H+ + GDP-L-galactose <=> GDP + L-Galactose 1-phosphate in the cytosol. rxn07493 (EC 2.7.7.-, 2.7.7.69), encoded by 1624__SBML_DOT4SBML_DOT__peg_._390.
Subsystem: Ascorbate and aldarate metabolism

- NAD + 2-Deoxy-D-gluconate <=> NADH + H+ + 3-Dehydro-2-deoxy-D-gluconate in the cytosol. 2-deoxy-D-gluconate 3-dehydrogenase (EC 1.1.1.125), encoded by 1624__SBML_DOT4SBML_DOT__peg_._1640.
Subsystem: 2-deoxy-D-glucose 6-phosphate degradation

- H2O + NAD + beta-Alanopine <=> NADH + Pyruvate + H+ + beta-Alanine in the cytosol. N-(D-1-carboxyethyl)-beta-alanine:NAD+ oxidoreductase (beta-alanine-forming) (EC 1.5.1.26), encoded by 1624__SBML_DOT4SBML_DOT__peg_._393.
Subsystem: pyruvate fermentation to opines

- H2O + 2 H+ + Citrulline <=> CO2 + NH3 + Ornithine in the cytosol. L-Citrulline N5-carbamoyldihydrolase (EC 3.5.1.20), encoded by 1624__SBML_DOT4SBML_DOT__peg_._140 or 1624__SBML_DOT4SBML_DOT__peg_._1652.
Subsystem: L-proline biosynthesis II (from arginine)

- UDP-N-acetyl-D-mannosamine + Undecaprenyl diphospho N-acetyl-glucosamine <=> UDP + N-Acetyl-beta-D-mannosaminyl-1,4-N-acetyl-D- glucosaminyldiphosphoundecaprenol in the cytosol. UDP-N-acetyl-D-mannosamine:N-acetyl-beta-D-glucosaminyldiphosphoundecaprenol beta-1,4-N-acetylmannosaminyltransferase (EC 2.4.1.187), encoded by 1624__SBML_DOT4SBML_DOT__peg_._874.
Subsystem: poly(ribitol phosphate) wall teichoic acid biosynthesis I (B. subtilis)

- 2 Sucrose <=> D-Glucose + 1F-beta-D-Fructosylsucrose in the cytosol. sucrose:sucrose 1'-beta-D-fructosyltransferase (EC 2.4.1.99), encoded by 1624__SBML_DOT4SBML_DOT__peg_._873.
Subsystem: fructan biosynthesis

- Glycerol [cytosol] <=> Glycerol [extracellular]. glycerol transport in/out via diffusion reversible, encoded by 1624__SBML_DOT4SBML_DOT__peg_._1314 or 1624__SBML_DOT4SBML_DOT__peg_._1705 or 1624__SBML_DOT4SBML_DOT__peg_._86.
Subsystem: glycerol degradation I

- ATP + Dephospho-CoA <=> Adenine + 2'-(5''-triphosphoribosyl)-3'-dephospho-CoA in the cytosol. ATP:3'-dephospho-CoA 5-triphosphoribosyltransferase (EC 2.4.2.52, 2.7.8.25), encoded by 1624__SBML_DOT4SBML_DOT__peg_._210.
Subsystem: citrate lyase activation

- NADH + FMN + 2 H+ => NAD + FMNH2 in the cytosol. FMNH2:NAD+ oxidoreductase (EC 1.5.1.-, 1.5.1.29, 1.5.1.39), encoded by 1624__SBML_DOT4SBML_DOT__peg_._1182.
Subsystem: Butirosin and neomycin biosynthesis

- L-Arginine + Glyceraldehyde3-phosphate <=> Phosphate + H+ + L-N2-(2-Carboxyethyl)arginine in the cytosol. rxn03762 (EC 2.5.1.66), encoded by 1624__SBML_DOT4SBML_DOT__peg_._1884 or 1624__SBML_DOT4SBML_DOT__peg_._220.
Subsystem: Clavulanic acid biosynthesis

- ATP + Riboflavin <=> ADP + FMN + H+ in the cytosol. ATP:riboflavin 5'-phosphotransferase (EC 2.7.1.26), encoded by 1624__SBML_DOT4SBML_DOT__peg_._194 and 1624__SBML_DOT4SBML_DOT__peg_._194.
- ATP + FMN => PPi + FAD in the cytosol. ATP:FMN adenylyltransferase (EC 2.7.7.2), encoded by 1624__SBML_DOT4SBML_DOT__peg_._194 and 1624__SBML_DOT4SBML_DOT__peg_._194.
Subsystem: Riboflavin metabolism

- H2O + Benzamide => NH3 + Benzoate in the cytosol. Acylamide aminohydrolase (EC 3.5.1.4), encoded by 1624__SBML_DOT4SBML_DOT__peg_._1538.
- H2O + 4-Nitrophenyl phosphate => Phosphate + PNP in the cytosol. 4-Nitrophenyl phosphate phosphohydrolase (EC 3.1.3.1, 3.1.3.2, 3.1.3.41), encoded by 1624__SBML_DOT4SBML_DOT__peg_._938.
Subsystem: Aminobenzoate degradation

- NADP + 3-Hydroxybutanoyl-CoA <=> NADPH + 2 H+ + Acetoacetyl-CoA in the cytosol. (S)-3-Hydroxybutanoyl-CoA:NADP+ oxidoreductase (EC 1.1.1.157, 1.1.1.36), encoded by 1624__SBML_DOT4SBML_DOT__peg_._1738.
Subsystem: acetyl-CoA fermentation to butanoate II

- H2O + Acetyl-CoA + Acetoacetyl-CoA => CoA + H+ + HMG-CoA in the cytosol. acetyl-CoA:acetoacetyl-CoA C-acetyltransferase (thioester-hydrolysing, carboxymethyl-forming) (EC 2.3.3.10, 4.1.3.5), encoded by 1624__SBML_DOT4SBML_DOT__peg_._145.
Subsystem: Synthesis and degradation of ketone bodies

- CMP + 2 H+ + Plasmenylethanolamine <=> CDPethanolamine + 1-Alkenyl-2-acylglycerol in the cytosol. rxn07261 (EC 2.7.8.1), encoded by 1624__SBML_DOT4SBML_DOT__peg_._679.
- CDPethanolamine + 1-Alkyl-2-acylglycerol <=> CMP + 2 H+ + 1-Alkyl-2-acylglycerophosphoethanolamine in the cytosol. CDPethanolamine:1-alkyl-2-acylglycerol ethanolaminephosphotransferase (EC 2.7.8.1), encoded by 1624__SBML_DOT4SBML_DOT__peg_._679.
Subsystem: Ether lipid metabolism

- ATP + Lipoate <=> PPi + Lipoyl-AMP in the cytosol. ATP:lipoate adenylyltransferase (EC 2.7.7.63), encoded by 1624__SBML_DOT4SBML_DOT__peg_._1762.
Subsystem: Lipoic acid metabolism

- UDP-galactose + Undecaprenylphosphate <=> UMP + alpha-D-Galactosyl-diphosphoundecaprenol in the cytosol. UDP galactose:undecaprenyl-phosphate galactose phosphotransferase (EC 2.7.8.6), encoded by 1624__SBML_DOT4SBML_DOT__peg_._1235.
Subsystem: succinoglycan biosynthesis

- H2O + GTP => Formate + H+ + 7,8-Dihydroneopterin 3'-triphosphate in the cytosol. GTP 7,8-8,9-dihydrolase (EC 3.5.4.16), encoded by 1624__SBML_DOT4SBML_DOT__peg_._557.
- 1-4-Dihydroxy-2-naphthoate + Farnesylfarnesylgeraniol => CO2 + PPi + 2-Demethylmenaquinol 8 in the cytosol. 1,4-dihydroxy-2-naphthoate octaprenyltransferase (EC 2.5.1.74), no gene assigned.
Subsystem: superpathway of chorismate metabolism

- H2O + NAD + 1-Hydroxy-2-naphthaldehyde <=> NADH + 2 H+ + 1-Hydroxy-2-naphthoate in the cytosol. rxn03921 (EC 1.2.1.-), encoded by 1624__SBML_DOT4SBML_DOT__peg_._1850.
- H2O + NAD + o-Formylbenzoic acid <=> NADH + 2 H+ + Phthalate in the cytosol. 2-formylbenzoate:NAD+ oxidoreductase (EC 1.2.1.78), encoded by 1624__SBML_DOT4SBML_DOT__peg_._1850.
Subsystem: Polycyclic aromatic hydrocarbon degradation

- 2-Oxo-6-aminocaproate => H2O + H+ + delta1-Piperideine-2-carboxylate in the cytosol. 6-Amino-2-oxohexanoate cyclation, no gene assigned.
- H2O + NADP + Lysopine <=> NADPH + Pyruvate + L-Lysine + H+ in the cytosol. N2-(D-1-carboxylethyl)-L-lysine:NADP+ oxidoreductase (L-lysine-forming) (EC 1.5.1.16), encoded by 1624__SBML_DOT4SBML_DOT__peg_._876.
Subsystem: Lysine degradation

- NAD + trans-3-Chloro-2-propene-1-ol <=> NADH + H+ + 3-Chloroallyl aldehyde in the cytosol. trans-3-Chloro-2-propene-1-ol:NAD+ oxidoreductase (EC 1.1.1.1), encoded by 1624__SBML_DOT4SBML_DOT__peg_._1412 or 1624__SBML_DOT4SBML_DOT__peg_._1471 or 1624__SBML_DOT4SBML_DOT__peg_._1585.
- NAD + cis-3-Chloro-2-propene-1-ol <=> NADH + H+ + cis-3-Chloroallyl aldehyde in the cytosol. cis-3-Chloro-2-propene-1-ol:NAD+ oxidoreductase (EC 1.1.1.1), encoded by 1624__SBML_DOT4SBML_DOT__peg_._1412 or 1624__SBML_DOT4SBML_DOT__peg_._1471 or 1624__SBML_DOT4SBML_DOT__peg_._1585.
Subsystem: Chloroalkane and chloroalkene degradation

- S-Adenosyl-L-methionine + Apigenin <=> S-Adenosyl-homocysteine + H+ + Acacetin in the cytosol. S-Adenosyl-L-methionine:5,7,4'-trihydroxyflavone 4'-O-methyltransferase (EC 2.1.1.75), encoded by 1624__SBML_DOT4SBML_DOT__peg_._573.
Subsystem: Flavone and flavonol biosynthesis

- ACTN <=> (S)-Acetoin in the cytosol. (R)-Acetoin racemase (EC 5.1.2.4), encoded by 1624__SBML_DOT4SBML_DOT__peg_._1659.
Subsystem: Butanoate metabolism

- Isopentenyldiphosphate + Farnesyldiphosphate => PPi + H+ + trans,trans,cis-Geranylgeranyl diphosphate in the cytosol. Farnesyl diphosphate:Isopentenyl diphosphate farnesyl cistransferase (EC 2.5.1.-), encoded by 1624__SBML_DOT4SBML_DOT__peg_._182.
Subsystem: rubber biosynthesis

- H2O + NADP + Nitrite <=> NADPH + H+ + Nitrate in the cytosol. nitrite:NADP+ oxidoreductase (EC 1.7.1.2, 1.7.1.3), encoded by 1624__SBML_DOT4SBML_DOT__peg_._769.
Subsystem: Nitrogen metabolism

- DMAPP + Leachianone G <=> PPi + H+ + Sophoraflavanone G in the cytosol. dimethylallyl-diphosphate:leachianone-G 2''-dimethylallyltransferase (EC 2.5.1.71), encoded by 1624__SBML_DOT4SBML_DOT__peg_._173.
Subsystem: sophoraflavanone G biosynthesis

- NAD + Galactitol 1-phosphate <=> NADH + L-Tagatose 6-phosphate in the cytosol. galactitol-1-phosphate:NAD+ oxidoreductase (EC 1.1.1.251), encoded by 1624__SBML_DOT4SBML_DOT__peg_._1561 or 1624__SBML_DOT4SBML_DOT__peg_._1562.
Subsystem: galactitol degradation

- Phosphoenolpyruvate + Glycerone <=> Pyruvate + Glycerone-phosphate in the cytosol. Phosphoenolpyruvate:glycerone phosphotransferase (EC 2.7.1.121), encoded by 1624__SBML_DOT4SBML_DOT__peg_._1315 or 1624__SBML_DOT4SBML_DOT__peg_._1315 or 1624__SBML_DOT4SBML_DOT__peg_._1316 or 1624__SBML_DOT4SBML_DOT__peg_._1317.
Subsystem: glycerol degradation V

- NAD + 6-Phospho-D-gluconate <=> NADH + CO2 + D-Ribulose5-phosphate in the cytosol. rxn11040 (EC 1.1.1.343, 1.1.1.44), encoded by 1624__SBML_DOT4SBML_DOT__peg_._328.
Subsystem: heterolactic fermentation

- ADP [cytosol] + Phosphate [cytosol] + 4 H+ [extracellular] <=> H2O [cytosol] + ATP [cytosol] + 3 H+ [cytosol]. F(1)-ATPase (EC 3.6.3.14, 7.1.2.2), encoded by 1624__SBML_DOT4SBML_DOT__peg_._214 and 1624__SBML_DOT4SBML_DOT__peg_._215 and 1624__SBML_DOT4SBML_DOT__peg_._216 and 1624__SBML_DOT4SBML_DOT__peg_._217 and 1624__SBML_DOT4SBML_DOT__peg_._218.
Subsystem: ATP biosynthesis

- L-Malate <=> H2O + Fumarate in the cytosol. (S)-malate hydro-lyase (fumarate-forming) (EC 4.2.1.2), encoded by 1624__SBML_DOT4SBML_DOT__peg_._943.
Subsystem: Citrate cycle (TCA cycle)

- CTP + KDO => PPi + H+ + CMP-KDO in the cytosol. CTP:3-deoxy-D-manno-octulosonate cytidylyltransferase (EC 2.7.7.38), encoded by 1624__SBML_DOT4SBML_DOT__peg_._183.
Subsystem: Lipopolysaccharide biosynthesis

- D-Lactate + Ubiquinone-8 => Pyruvate + Ubiquinol-8 in the cytosol. D-lactate dehydrogenase (EC 1.1.-.-, 1.1.2.4, 1.1.5.-), encoded by 1624__SBML_DOT4SBML_DOT__peg_._1453 or 1624__SBML_DOT4SBML_DOT__peg_._1847.
Subsystem: superpathway of methylglyoxal degradation

- NADH + H+ + Ubiquinone-8 => NAD + Ubiquinol-8 in the cytosol. dihydronicotinamide adenine dinucleotide-coenzyme Q reductase (EC 1.6.5.2, 1.6.5.3, 1.6.5.9), encoded by 1624__SBML_DOT4SBML_DOT__peg_._1554 or 1624__SBML_DOT4SBML_DOT__peg_._1736 or 1624__SBML_DOT4SBML_DOT__peg_._651.
Subsystem: aerobic respiration I (cytochrome c)

- H2O + 3-Ketolactose <=> beta-D-Glucose + 3-Keto-beta-D-galactose in the cytosol. 3-Ketolactose galactohydrolase (EC 3.2.1.23), encoded by 1624__SBML_DOT4SBML_DOT__peg_._1918.
Subsystem: lactose degradation II

- NAD + (Hydroxymethylphenyl)succinyl-CoA <=> NADH + H+ + Benzoylsuccinyl-CoA in the cytosol. (3S)-3-Hydroxyacyl-CoA:NAD+ oxidoreductase (EC 1.1.1.35), encoded by 1624__SBML_DOT4SBML_DOT__peg_._1738.
Subsystem: Toluene degradation

- Violaxanthin <=> Neoxanthin in the cytosol. violaxanthin-neoxanthin isomerase (epoxide-opening) (EC 5.3.99.9), encoded by 1624__SBML_DOT4SBML_DOT__peg_._1176 or 1624__SBML_DOT4SBML_DOT__peg_._1189 or 1624__SBML_DOT4SBML_DOT__peg_._1390 or 1624__SBML_DOT4SBML_DOT__peg_._867.
- 9'-cis-Neoxanthin <=> 9-cis-Violaxanthin in the cytosol. violaxanthin-neoxanthin isomerase (epoxide-opening) (EC 5.3.99.9), encoded by 1624__SBML_DOT4SBML_DOT__peg_._1176 or 1624__SBML_DOT4SBML_DOT__peg_._1189 or 1624__SBML_DOT4SBML_DOT__peg_._1390 or 1624__SBML_DOT4SBML_DOT__peg_._867.
Subsystem: Carotenoid biosynthesis

- (Z)-Phenylacetaldehyde oxime <=> H2O + Benzyl cyanide in the cytosol. (Z)-phenylacetaldehyde-oxime hydro-lyase (EC 4.99.1.7), encoded by 1624__SBML_DOT4SBML_DOT__peg_._1901.
Subsystem: Cyanoamino acid metabolism

- NADH + H+ + Chloral hydrate <=> H2O + NAD + Trichloroethanol in the cytosol. Trichloroethanol:NAD+ oxidoreductase (EC 1.1.1.1), encoded by 1624__SBML_DOT4SBML_DOT__peg_._1412 or 1624__SBML_DOT4SBML_DOT__peg_._1471 or 1624__SBML_DOT4SBML_DOT__peg_._1585.
Subsystem: Metabolism of xenobiotics by cytochrome P450

- CMP-N-acetylneuraminate + GM3 <=> CMP + H+ + GD3 in the cytosol. CMP-N-acetylneuraminate:alpha-N-acetylneuraminyl-2,3-beta-D-galactoside alpha-2,8-N-acetylneuraminyltransferase (EC 2.4.99.8), encoded by 1624__SBML_DOT4SBML_DOT__peg_._155.
- H2O + GM1 <=> Galactose + GM2 in the cytosol. D-Galactosyl-N-acetyl-D-galactosaminyl-(N-acetylneuraminyl)-D- galactosyl-D-glucosylceramide galactohydrolase (EC 3.2.1.23), encoded by 1624__SBML_DOT4SBML_DOT__peg_._1918.
Subsystem: Glycosphingolipid biosynthesis - ganglio series

- Homocysteine + S-Methyl-L-methionine <=> 2 L-Methionine + H+ in the cytosol. S-methylmethionine homocysteine transmethylase (EC 2.1.1.10), encoded by 1624__SBML_DOT4SBML_DOT__peg_._1379.
Subsystem: L-methionine salvage from L-homocysteine

- NADPH + H+ + N2-Acetyl-L-aminoadipyl-delta-phosphate => NADP + Phosphate + N2-Acetyl-L-aminoadipate semialdehyde in the cytosol. rxn04658 (EC 1.2.1.-), encoded by 1624__SBML_DOT4SBML_DOT__peg_._1850.
Subsystem: L-lysine biosynthesis V

- PRPP + 5-FU <=> PPi + 5-Fluorouridine monophosphate in the cytosol. 5-fluorouridine monophosphate:diphosphate phospho-alpha-D-ribosyl-transferase (EC 2.4.2.10), encoded by 1624__SBML_DOT4SBML_DOT__peg_._350.
- H2O + H+ + 5'-Deoxy-5-fluorocytidine <=> NH3 + Doxifluridine in the cytosol. 5'-deoxy-5-fluorocytidine aminohydrolase (EC 3.5.4.5), encoded by 1624__SBML_DOT4SBML_DOT__peg_._152.
Subsystem: Drug metabolism - other enzymes

- H2O + Acrylamide => NH3 + Acrylate in the cytosol. AMID5 (EC 3.5.1.4), encoded by 1624__SBML_DOT4SBML_DOT__peg_._1538.
Subsystem: Styrene degradation

- CO2 + 2-Oxobutyrate <=> H+ + Methyloxaloacetate in the cytosol. methyloxaloacetate carboxy-lyase (2-oxobutanoate-forming) (EC 4.1.1.3), encoded by 1624__SBML_DOT4SBML_DOT__peg_._368.
Subsystem: C5-Branched dibasic acid metabolism

- O2 + 2 p-hydroxyphenylpyruvate <=> 2 CO2 + 2 4-Hydroxyphenylacetate in the cytosol. 4-Hydroxyphenylpyruvate:oxygen oxidoreductase (decarboxylating) (EC 1.2.3.13), encoded by 1624__SBML_DOT4SBML_DOT__peg_._1004 or 1624__SBML_DOT4SBML_DOT__peg_._25.
- NAD + 3,4-Dihydroxyphenylethyleneglycol <=> NADH + H+ + 3,4-Dihydroxymandelaldehyde in the cytosol. 3,4-Dihydroxyphenylethyleneglycol:NAD+ oxidoreductase (EC 1.1.1.1), encoded by 1624__SBML_DOT4SBML_DOT__peg_._1412 or 1624__SBML_DOT4SBML_DOT__peg_._1471 or 1624__SBML_DOT4SBML_DOT__peg_._1585.
Subsystem: Tyrosine metabolism

- ATP + Sedoheptulose7-phosphate <=> ADP + H+ + Sedoheptulose 1,7-bisphosphate in the cytosol. ATP:Sedoheptulose 7-phosphate 1-phosphotransferase (EC 2.7.1.11), encoded by 1624__SBML_DOT4SBML_DOT__peg_._492 or (1624__SBML_DOT4SBML_DOT__peg_._1330 or 1624__SBML_DOT4SBML_DOT__peg_._136).
Subsystem: sedoheptulose bisphosphate bypass

- dTDP-4-amino-4,6-dideoxy-D-glucose <=> NH3 + dTDP-3-oxo-4,6-dideoxy-D-glucose in the cytosol. dTDP-4-amino-4,6-dideoxy-D-glucose ammonia-lyase(dTDP-3-oxo-4,6-dideoxy-D-glucose-forming) (EC 4.3.1.-), encoded by 1624__SBML_DOT4SBML_DOT__peg_._885.
Subsystem: Polyketide sugar unit biosynthesis

- NADP + D-glucose-6-phosphate <=> NADPH + H+ + 6-phospho-D-glucono-1-5-lactone in the cytosol. D-glucose-6-phosphate:NADP+ 1-oxidoreductase (EC 1.1.1.363, 1.1.1.49), encoded by 1624__SBML_DOT4SBML_DOT__peg_._83.
Subsystem: pentose phosphate pathway (oxidative branch) I

- 3 S-Adenosyl-L-methionine <=> 4 H+ + 3 5-Methylthioadenosine + Nicotianamine in the cytosol. S-adenosyl-L-methionine:S-adenosyl-L-methionine 3-amino-3-carboxypropyltransferase (EC 2.5.1.43), encoded by 1624__SBML_DOT4SBML_DOT__peg_._1407.
Subsystem: 2'-deoxymugineic acid phytosiderophore biosynthesis

- D-Arabinonate <=> H2O + 2-Dehydro-3-deoxy-D-xylonate in the cytosol. D-Arabinonate hydro-lyase (EC 4.2.1.5), encoded by 1624__SBML_DOT4SBML_DOT__peg_._1326.
Subsystem: superpathway of pentose and pentitol degradation

- UDP-N-acetylglucosamine + Undecaprenylphosphate => UMP + Undecaprenyl diphospho N-acetyl-glucosamine in the cytosol. UDP-N-acetyl-D-glucosamine:undecaprenyl-phosphate N-acetyl-D-glucosamine phosphotransferase (EC 2.7.8.33), no gene assigned.
Subsystem: enterobacterial common antigen biosynthesis

- NAD + CoA + 3MOP => NADH + CO2 + 2-Methylbutyryl-CoA in the cytosol. (S)-3-methyl-2-oxopentanoate:NAD+ 2-oxidoreductase (CoA-methylbutanoylating) (EC 1.2.1.-, 1.2.1.25), no gene assigned.
Subsystem: L-isoleucine degradation I

- NAD + CoA + 4MOP => NADH + CO2 + Isovaleryl-CoA in the cytosol. 4-methyl-2-oxopentanoate:NAD+ oxidoreductase (CoA-mehtylpropanoylating) (EC 1.2.1.25), no gene assigned.
Subsystem: L-leucine degradation I

- NADP + 2 PPi + H+ + Supraene => NADPH + 2 Farnesyldiphosphate in the cytosol. Squalene synthase (EC 2.5.1.21), no gene assigned.
Subsystem: superpathway of ergosterol biosynthesis I